A KEGG organism pathway
Organism: Couchioplanes caeruleus (Prokaryotes > Bacteria > Actinomycetota > Couchioplanes)
Projected from a reference pathway through KEGG orthologs, so not all of it need apply to this organism.

[Reactions]
- Acetaldehyde => Acetyl-CoA. Acetaldehyde + CoA + NAD+ <=> Acetyl-CoA + NADH + H+ (R00228, EC 1.2.1.10). Catalysed by acetaldehyde dehydrogenase / alcohol dehydrogenase: adhE (COUCH_34625).
- 2-Oxo-2,3-dihydrofuran-5-acetate => 3-Oxoadipate. 2-Oxo-2,3-dihydrofuran-5-acetate + H2O <=> 3-Oxoadipate (R02991, EC 3.1.1.24). Catalysed by 3-oxoadipate enol-lactonase: pcaD (COUCH_24435).
- 3,4-Dihydroxybenzoate => 3-Carboxy-cis,cis-muconate. 3,4-Dihydroxybenzoate + Oxygen <=> 3-Carboxy-cis,cis-muconate (R01631, EC 1.13.11.3). Catalysed by protocatechuate 3,4-dioxygenase, alpha subunit: pcaG (COUCH_24425); protocatechuate 3,4-dioxygenase, beta subunit: pcaH (COUCH_24420).
- 3-Carboxy-cis,cis-muconate => 2-Carboxy-2,5-dihydro-5-oxofuran-2-acetate. 2-Carboxy-2,5-dihydro-5-oxofuran-2-acetate <=> 3-Carboxy-cis,cis-muconate (R03307, EC 5.5.1.2). Catalysed by 3-carboxy-cis,cis-muconate cycloisomerase: pcaB (COUCH_24430).
- 2-Carboxy-2,5-dihydro-5-oxofuran-2-acetate => 2-Oxo-2,3-dihydrofuran-5-acetate. 2-Carboxy-2,5-dihydro-5-oxofuran-2-acetate <=> 2-Oxo-2,3-dihydrofuran-5-acetate + CO2 (R03470, EC 4.1.1.44). Catalysed by 4-carboxymuconolactone decarboxylase: pcaC (COUCH_24440).
- Phenol => 4-Hydroxybenzoate. 4-Hydroxybenzoate <=> Phenol + CO2 (R01238, EC 4.1.1.61). Catalysed by flavin prenyltransferase: COUCH_38285.
- epsilon-Caprolactone => 6-Hydroxyhexanoic acid. epsilon-Caprolactone + H2O <=> 6-Hydroxyhexanoic acid (R03751, EC 3.1.1.17). Catalysed by gluconolactonase: COUCH_11665, COUCH_17135.
- 1-Hydroxymethylnaphthalene => 1-Naphthaldehyde. 1-Hydroxymethylnaphthalene + NAD+ <=> 1-Naphthaldehyde + NADH + H+ (R06917, EC 1.1.1.1). Catalysed by S-(hydroxymethyl)glutathione dehydrogenase / alcohol dehydrogenase: COUCH_04985; acetaldehyde dehydrogenase / alcohol dehydrogenase: adhE; alcohol dehydrogenase, propanol-preferring: COUCH_22680.
- (2-Naphthyl)methanol => 2-Naphthaldehyde. (2-Naphthyl)methanol + NAD+ <=> 2-Naphthaldehyde + NADH + H+ (R06927, EC 1.1.1.1). Catalysed by S-(hydroxymethyl)glutathione dehydrogenase / alcohol dehydrogenase: COUCH_04985; acetaldehyde dehydrogenase / alcohol dehydrogenase: adhE; alcohol dehydrogenase, propanol-preferring: COUCH_22680.

This pathway is Degradation of aromatic compounds - Couchioplanes caeruleus.
KEGG pathway ccaz01220
Class: Pathway map
